Burkholderia.gladioli_7_model (LanCong07/maize): Cell Envelope Biosynthesis
Organism: Burkholderia gladioli
7 reactions.
The model file names no subsystems; reactions are grouped by the subsystem or pathway that their identifiers have in BiGG, VMH, KEGG or MetaCyc, so a group may be only a fragment of its pathway.

1. D-alanine-D-alanine ligase (reversible) (ALAALAr), EC 6.3.2.4
   2 D-Alanine + ATP <-> ADP + D-Alanyl-D-alanine + H+ + Phosphate  (cytosol)

2. UDP-N-acetylmuramoyl-L-alanyl-D-glutamyl-meso-2,6-diaminopimeloyl-D-alanyl-D-alanine synthetase (UGMDDS), EC 6.3.2.10
   D-Alanyl-D-alanine + ATP + UDP-N-acetylmuramoyl-L-alanyl-D-gamma-glutamyl-meso-2,6-diaminopimelate -> ADP + H+ + Phosphate + UDP-N-acetylmuramoyl-L-alanyl-D-glutamyl-meso-2,6-diaminopimeloyl-D-alanyl-D-alanine  (cytosol)

3. Phospho-N-acetylmuramoyl-pentapeptide-transferase (meso-2,6-diaminopimelate) (PAPPT3), EC 2.7.8.13
   Undecaprenyl phosphate + UDP-N-acetylmuramoyl-L-alanyl-D-glutamyl-meso-2,6-diaminopimeloyl-D-alanyl-D-alanine -> Undecaprenyl-diphospho-N-acetylmuramoyl-L-alanyl-D-glutamyl-meso-2,6-diaminopimeloyl-D-alanyl-D-alanine + UMP  (cytosol)

4. UDP-N-acetylglucosamine-N-acetylmuramyl-(pentapeptide)pyrophosphoryl-undecaprenol N-acetylglucosamine transferase (UAGPT3), EC 2.4.1.227
   UDP-N-acetyl-D-glucosamine + Undecaprenyl-diphospho-N-acetylmuramoyl-L-alanyl-D-glutamyl-meso-2,6-diaminopimeloyl-D-alanyl-D-alanine -> H+ + Undecaprenyl-diphospho-N-acetylmuramoyl-(N-acetylglucosamine)-L-ala-D-glu-meso-2,6-diaminopimeloyl-D-ala-D-ala + UDP  (cytosol)

5. UTP-glucose-1-phosphate uridylyltransferase (irreversible) (GALUi), EC 2.7.7.64, 2.7.7.9
   D-Glucose 1-phosphate + H+ + UTP -> Diphosphate + UDPglucose  (cytosol)

6. UDP-N-acetylenolpyruvoylglucosamine reductase (UAPGR), EC 1.3.1.98
   H+ + NADPH + UDP-N-acetyl-3-O-(1-carboxyvinyl)-D-glucosamine -> NADP+ + UDP-N-acetylmuramate  (cytosol)

Boundary reactions, extracellular space, leaves the system: Undecaprenyl phosphate.